blankName (saracardoso/Metabolic_Models): Transport reactions (part 21 of 21)
Organism: Homo sapiens
4034 reactions and 586 genes.

- Sm (D18:1/17:0), Sphingomyelin [cytosol] → Sm (D18:1/17:0), Sphingomyelin [extracellular]. Transport of Sphingomyelin (D18:1/17:0) (EC 2.3.1.13), no gene assigned. Closed in the default model.
- Sm (D18:1/17:0), Sphingomyelin [extracellular] → Sm (D18:1/17:0), Sphingomyelin [cytosol]. Transport of Sphingomyelin (D18:1/17:0), Vescicular (EC 3.6.3.1), no gene assigned. PMID 11581500, 10856719. Closed in the default model.
- ATP [cytosol] + H2O [cytosol] + Sm (D18:1/17:0), Sphingomyelin [cytosol] → ADP [cytosol] + H+ [cytosol] + Pi [cytosol] + Sm (D18:1/17:0), Sphingomyelin [extracellular]. Transport of Sphingomyelin (D18:1/17:0), Active (EC 3.6.3.44), encoded by ABCB1 or ABCC1. Closed in the default model.
- Sm (D18:1/18:0), Sphingomyelin [cytosol] → Sm (D18:1/18:0), Sphingomyelin [extracellular]. Transport of Sphingomyelin (D18:1/18:0), no gene assigned. Closed in the default model.
- Sm (D18:1/18:0), Sphingomyelin [extracellular] → Sm (D18:1/18:0), Sphingomyelin [cytosol]. Transport of Sphingomyelin (D18:1/18:0), Vescicular, no gene assigned. PMID 11581500, 10856719. Closed in the default model.
- ATP [cytosol] + H2O [cytosol] + Sm (D18:1/18:0), Sphingomyelin [cytosol] → ADP [cytosol] + H+ [cytosol] + Pi [cytosol] + Sm (D18:1/18:0), Sphingomyelin [extracellular]. Transport of Sphingomyelin (D18:1/18:0), Active (EC 3.6.3.44), encoded by ABCB1 or ABCC1. Closed in the default model.
- Sm (D18:1/18:1), Sphingomyelin [cytosol] → Sm (D18:1/18:1), Sphingomyelin [extracellular]. Transport of Sphingomyelin (D18:1/18:1), no gene assigned. Closed in the default model.
- Sm (D18:1/18:1), Sphingomyelin [extracellular] → Sm (D18:1/18:1), Sphingomyelin [cytosol]. Transport of Sphingomyelin (D18:1/18:1), Vescicular, no gene assigned. PMID 11581500, 10856719. Closed in the default model.
- ATP [cytosol] + H2O [cytosol] + Sm (D18:1/18:1), Sphingomyelin [cytosol] → ADP [cytosol] + H+ [cytosol] + Pi [cytosol] + Sm (D18:1/18:1), Sphingomyelin [extracellular]. Transport of Sphingomyelin (D18:1/18:1), Active (EC 3.6.3.44), encoded by ABCB1 or ABCC1. Closed in the default model.
- Sm (D18:1/20:0), Sphingomyelin [cytosol] → Sm (D18:1/20:0), Sphingomyelin [extracellular]. Transport of Sphingomyelin (D18:1/20:0), no gene assigned. Closed in the default model.
- Sm (D18:1/20:0), Sphingomyelin [extracellular] → Sm (D18:1/20:0), Sphingomyelin [cytosol]. Transport of Sphingomyelin (D18:1/20:0), Vescicular, no gene assigned. PMID 11581500, 10856719. Closed in the default model.
- ATP [cytosol] + H2O [cytosol] + Sm (D18:1/20:0), Sphingomyelin [cytosol] → ADP [cytosol] + H+ [cytosol] + Pi [cytosol] + Sm (D18:1/20:0), Sphingomyelin [extracellular]. Transport of Sphingomyelin (D18:1/20:0), Active (EC 3.6.3.44), encoded by ABCB1 or ABCC1. Closed in the default model.
- Sm (D18:1/20:1), Sphingomyelin [cytosol] → Sm (D18:1/20:1), Sphingomyelin [extracellular]. Transport of Sphingomyelin (D18:1/20:1), no gene assigned. Closed in the default model.
- Sm (D18:1/20:1), Sphingomyelin [extracellular] → Sm (D18:1/20:1), Sphingomyelin [cytosol]. Transport of Sphingomyelin (D18:1/20:1), Vescicular, no gene assigned. PMID 11581500, 10856719. Closed in the default model.
- ATP [cytosol] + H2O [cytosol] + Sm (D18:1/20:1), Sphingomyelin [cytosol] → ADP [cytosol] + H+ [cytosol] + Pi [cytosol] + Sm (D18:1/20:1), Sphingomyelin [extracellular]. Transport of Sphingomyelin (D18:1/20:1), Active (EC 3.6.3.44), encoded by ABCB1 or ABCC1. Closed in the default model.
- Sm (D18:1/21:0), Sphingomyelin [cytosol] → Sm (D18:1/21:0), Sphingomyelin [extracellular]. Transport of Sphingomyelin (D18:1/21:0), no gene assigned. Closed in the default model.
- Sm (D18:1/21:0), Sphingomyelin [extracellular] → Sm (D18:1/21:0), Sphingomyelin [cytosol]. Transport of Sphingomyelin (D18:1/21:0), Vescicular, no gene assigned. PMID 11581500, 10856719. Closed in the default model.
- ATP [cytosol] + H2O [cytosol] + Sm (D18:1/21:0), Sphingomyelin [cytosol] → ADP [cytosol] + H+ [cytosol] + Pi [cytosol] + Sm (D18:1/21:0), Sphingomyelin [extracellular]. Transport of Sphingomyelin (D18:1/21:0), Active (EC 3.6.3.44), encoded by ABCB1 or ABCC1. Closed in the default model.
- Sm (D18:1/22:0), Sphingomyelin [cytosol] → Sm (D18:1/22:0), Sphingomyelin [extracellular]. Transport of Sphingomyelin (D18:1/22:0), no gene assigned. Closed in the default model.
- Sm (D18:1/22:0), Sphingomyelin [extracellular] → Sm (D18:1/22:0), Sphingomyelin [cytosol]. Transport of Sphingomyelin (D18:1/22:0), Vescicular Transport, no gene assigned. PMID 11581500, 10856719. Closed in the default model.
- ATP [cytosol] + H2O [cytosol] + Sm (D18:1/22:0), Sphingomyelin [cytosol] → ADP [cytosol] + H+ [cytosol] + Pi [cytosol] + Sm (D18:1/22:0), Sphingomyelin [extracellular]. Transport of Sphingomyelin (D18:1/22:0), Active Transport (EC 3.6.3.44), encoded by ABCB1 or ABCC1. Closed in the default model.
- Sm (D18:1/22:1), Sphingomyelin [cytosol] → Sm (D18:1/22:1), Sphingomyelin [extracellular]. Transport of Sphingomyelin (D18:1/22:1) (EC 2.3.1.13), no gene assigned. Closed in the default model.
- Sm (D18:1/22:1), Sphingomyelin [extracellular] → Sm (D18:1/22:1), Sphingomyelin [cytosol]. Transport of Sphingomyelin (D18:1/22:1), Vescicular, no gene assigned. PMID 11581500, 10856719. Closed in the default model.
- ATP [cytosol] + H2O [cytosol] + Sm (D18:1/22:1), Sphingomyelin [cytosol] → ADP [cytosol] + H+ [cytosol] + Pi [cytosol] + Sm (D18:1/22:1), Sphingomyelin [extracellular]. Transport of Sphingomyelin (D18:1/22:1), Active (EC 3.6.3.44), encoded by ABCB1 or ABCC1. Closed in the default model.
- Sm (D18:1/23:0), Sphingomyelin [cytosol] → Sm (D18:1/23:0), Sphingomyelin [extracellular]. Transport of Sphingomyelin (D18:1/23:0), no gene assigned. Closed in the default model.
- Sm (D18:1/23:0), Sphingomyelin [extracellular] → Sm (D18:1/23:0), Sphingomyelin [cytosol]. Transport of Sphingomyelin (D18:1/23:0), Vescicular, no gene assigned. PMID 11581500, 10856719. Closed in the default model.
- ATP [cytosol] + H2O [cytosol] + Sm (D18:1/23:0), Sphingomyelin [cytosol] → ADP [cytosol] + H+ [cytosol] + Pi [cytosol] + Sm (D18:1/23:0), Sphingomyelin [extracellular]. Transport of Sphingomyelin (D18:1/23:0), Active (EC 3.6.3.44), encoded by ABCB1 or ABCC1. Closed in the default model.
- Sm (D18:0/24:0), Sphingomyelin [cytosol] → Sm (D18:0/24:0), Sphingomyelin [extracellular]. Transport of Sphingomyelin (D18:0/24:0), no gene assigned. Closed in the default model.
- Sm (D18:0/24:0), Sphingomyelin [extracellular] → Sm (D18:0/24:0), Sphingomyelin [cytosol]. Transport of Sphingomyelin (D18:0/24:0), Vescicular Transport, no gene assigned. PMID 11581500, 10856719. Closed in the default model.
- ATP [cytosol] + H2O [cytosol] + Sm (D18:0/24:0), Sphingomyelin [cytosol] → ADP [cytosol] + H+ [cytosol] + Pi [cytosol] + Sm (D18:0/24:0), Sphingomyelin [extracellular]. Transport of Sphingomyelin (D18:0/24:0), Active Transport (EC 3.6.3.44), encoded by ABCB1 or ABCC1. Closed in the default model.
- Sm (D18:0/25:0), Sphingomyelin [cytosol] → Sm (D18:0/25:0), Sphingomyelin [extracellular]. Transport of Sphingomyelin (D18:0/25:0), no gene assigned. Closed in the default model.
- Sm (D18:0/25:0), Sphingomyelin [extracellular] → Sm (D18:0/25:0), Sphingomyelin [cytosol]. Transport of Sphingomyelin (D18:0/25:0), Vescicular Transport, no gene assigned. PMID 11581500, 10856719. Closed in the default model.
- ATP [cytosol] + H2O [cytosol] + Sm (D18:0/25:0), Sphingomyelin [cytosol] → ADP [cytosol] + H+ [cytosol] + Pi [cytosol] + Sm (D18:0/25:0), Sphingomyelin [extracellular]. Transport of Sphingomyelin (D18:0/25:0), Active Transport (EC 3.6.3.44), encoded by ABCB1 or ABCC1. Closed in the default model.
- 2-Hydroxy-Isocaproate [extracellular] → 2-Hydroxy-Isocaproate [cytosol]. Transport of 2-Hydroxy-Isocaproate, Extracellular, Uptake (EC 3.6.3.44), no gene assigned. Closed in the default model.
- 2-Hydroxy-Isocaproate [cytosol] → 2-Hydroxy-Isocaproate [extracellular]. Transport of 2-Hydroxy-Isocaproate, Extracellular, Secretion, no gene assigned. Closed in the default model.
- methylamine [cytosol] → methylamine [extracellular]. Facilitated Diffusion via Aquaporin into Extracellular Space (EC 3.6.3.44), encoded by AQP8. PMID 15948717. Closed in the default model.
- H+ [cytosol] + methylamine [extracellular] ⇌ H+ [extracellular] + methylamine [cytosol]. Transport via Proton Antiport (Ammonium Transporter Rh Type C Or Type B) into Extracellular Space, encoded by RHBG or RHCG.
- Na+ [extracellular] + hexadecenoylcarnitine(9) [extracellular] → hexadecenoylcarnitine(9) [cytosol] + Na+ [cytosol]. Uptake via Octn2 Transporter into Extracellular Space, encoded by SLC1A5 or SLC22A5. PMID 9685390, 11306651. Closed in the default model.
- hexadecenoylcarnitine(9) [cytosol] ⇌ hexadecenoylcarnitine(9) [extracellular]. Passive Diffusion into Extracellular Space, no gene assigned. PMID 26037250.
- calcitriol [extracellular] → calcitriol [cytosol]. Transport As Vitamin D, encoded by NPC1L1 or SCARB1 or CD36.
- calcitriol [cytosol] → calcitriol [extracellular]. Assumed Passive Diffusion into Extracellular Space, no gene assigned. Closed in the default model.
- apoB100 [cytosol] → apoB100 [extracellular]. Transport of Apo B, Extracellular, no gene assigned. Closed in the default model.
- apoB100 [extracellular] → apoB100 [cytosol]. Transport of Apo B, Extracellular, no gene assigned. Closed in the default model.
- apoC1 [cytosol] → apoC1 [extracellular]. Transport of Apo C1, Extracellular, no gene assigned. Closed in the default model.
- apoC1 [extracellular] → apoC1 [cytosol]. Transport of Apo C1, Extracellular, no gene assigned. Closed in the default model.
- apoC2 [cytosol] → apoC2 [extracellular]. Transport of Apo C2, Extracellular, no gene assigned. Closed in the default model.
- apoC2 [extracellular] → apoC2 [cytosol]. Transport of Apo C2, Extracellular, no gene assigned. Closed in the default model.
- apoC3 [cytosol] → apoC3 [extracellular]. Transport of Apo C3, Extracellular, no gene assigned. Closed in the default model.
- apoC3 [extracellular] → apoC3 [cytosol]. Transport of Apo C3, Extracellular, no gene assigned. Closed in the default model.
- apoE [cytosol] → apoE [extracellular]. Transport of Apo E, Extracellular, no gene assigned. Closed in the default model.
- apoE [extracellular] → apoE [cytosol]. Transport of Apo E, Extracellular, no gene assigned. Closed in the default model.
- ATP [cytosol] + H2O [cytosol] + 12-Dehydrocholic acid; 12-Oxodeoxycholic acid; 12oxo-3alpha,7alpha-Dihydroxy-5beta-cholan-24-oic acid [cytosol] → ADP [cytosol] + H+ [cytosol] + Pi [cytosol] + 12-Dehydrocholic acid; 12-Oxodeoxycholic acid; 12oxo-3alpha,7alpha-Dihydroxy-5beta-cholan-24-oic acid [extracellular]. 12-Dehydrocholic acid ABC bile acid transporter, encoded by ABCC2 or ABCB11 or ABCC3 or ABCC4. PMID 25210150, 26579438, 23506869. Closed in the default model.
- HCO3- [cytosol] + 12-Dehydrocholic acid; 12-Oxodeoxycholic acid; 12oxo-3alpha,7alpha-Dihydroxy-5beta-cholan-24-oic acid [extracellular] → HCO3- [extracellular] + 12-Dehydrocholic acid; 12-Oxodeoxycholic acid; 12oxo-3alpha,7alpha-Dihydroxy-5beta-cholan-24-oic acid [cytosol]. 12-Dehydrocholic acid transport via bicarbonate countertransport, encoded by SLCO1B3 or SLCO1B1 or SLC51A or SLC51B. PMID 25210150, 26579438. Closed in the default model.
- 2 Na+ [extracellular] + 12-Dehydrocholic acid; 12-Oxodeoxycholic acid; 12oxo-3alpha,7alpha-Dihydroxy-5beta-cholan-24-oic acid [extracellular] → 2 Na+ [cytosol] + 12-Dehydrocholic acid; 12-Oxodeoxycholic acid; 12oxo-3alpha,7alpha-Dihydroxy-5beta-cholan-24-oic acid [cytosol]. 12-Dehydrocholic acid transport via sodium cotransport, encoded by SLC10A1 or SLC10A2. PMID 25210150, 26579438. Closed in the default model.
- ATP [cytosol] + H2O [cytosol] + 3-Dehydrochenodeoxychollyc acid; 7oxo-3alpha-hydroxy-5beta-cholan-24-oic acid [cytosol] → ADP [cytosol] + H+ [cytosol] + Pi [cytosol] + 3-Dehydrochenodeoxychollyc acid; 7oxo-3alpha-hydroxy-5beta-cholan-24-oic acid [extracellular]. 3-Dehydrochenodeoxycholic acid ABC bile acid transporter, encoded by ABCC2 or ABCB11 or ABCC3 or ABCC4. PMID 25210150, 26579438, 23506869. Closed in the default model.
- HCO3- [cytosol] + 3-Dehydrochenodeoxychollyc acid; 7oxo-3alpha-hydroxy-5beta-cholan-24-oic acid [extracellular] → HCO3- [extracellular] + 3-Dehydrochenodeoxychollyc acid; 7oxo-3alpha-hydroxy-5beta-cholan-24-oic acid [cytosol]. 3-Dehydrochenodeoxycholic acid transport via bicarbonate countertransport, encoded by SLCO1B3 or SLCO1B1 or SLC51A or SLC51B. PMID 25210150, 26579438. Closed in the default model.
- 2 Na+ [extracellular] + 3-Dehydrochenodeoxychollyc acid; 7oxo-3alpha-hydroxy-5beta-cholan-24-oic acid [extracellular] → 2 Na+ [cytosol] + 3-Dehydrochenodeoxychollyc acid; 7oxo-3alpha-hydroxy-5beta-cholan-24-oic acid [cytosol]. 3-Dehydrochenodeoxycholic acid transport via sodium cotransport, encoded by SLC10A1 or SLC10A2. PMID 25210150, 26579438. Closed in the default model.
- ATP [cytosol] + H2O [cytosol] + 3-Dehydrocholic acid; 3oxo-7alpha,12alpha-Dihydroxy-5beta-cholan-24-oic acid [cytosol] → ADP [cytosol] + H+ [cytosol] + Pi [cytosol] + 3-Dehydrocholic acid; 3oxo-7alpha,12alpha-Dihydroxy-5beta-cholan-24-oic acid [extracellular]. 3-Dehydrocholic acid  ABC bile acid transporter, encoded by ABCC2 or ABCB11 or ABCC3 or ABCC4. PMID 25210150, 26579438, 23506869. Closed in the default model.
- HCO3- [cytosol] + 3-Dehydrocholic acid; 3oxo-7alpha,12alpha-Dihydroxy-5beta-cholan-24-oic acid [extracellular] → HCO3- [extracellular] + 3-Dehydrocholic acid; 3oxo-7alpha,12alpha-Dihydroxy-5beta-cholan-24-oic acid [cytosol]. 3-Dehydrocholic acid  transport via bicarbonate countertransport, encoded by SLCO1B3 or SLCO1B1 or SLC51A or SLC51B. PMID 25210150, 26579438. Closed in the default model.
- 2 Na+ [extracellular] + 3-Dehydrocholic acid; 3oxo-7alpha,12alpha-Dihydroxy-5beta-cholan-24-oic acid [extracellular] → 2 Na+ [cytosol] + 3-Dehydrocholic acid; 3oxo-7alpha,12alpha-Dihydroxy-5beta-cholan-24-oic acid [cytosol]. 3-Dehydrocholic acid  transport via sodium cotransport, encoded by SLC10A1 or SLC10A2. PMID 25210150, 26579438. Closed in the default model.
- ATP [cytosol] + H2O [cytosol] + 3-dehydro-Deoxycholate [cytosol] → ADP [cytosol] + H+ [cytosol] + Pi [cytosol] + 3-dehydro-Deoxycholate [extracellular]. 3-dehydro-deoxycholic acid ABC bile acid transporter, encoded by ABCC2 or ABCB11 or ABCC3. PMID 25210150, 26579438. Closed in the default model.
- HCO3- [cytosol] + 3-dehydro-Deoxycholate [extracellular] → HCO3- [extracellular] + 3-dehydro-Deoxycholate [cytosol]. 3-dehydro-deoxycholic acid transport via bicarbonate countertransport, encoded by SLCO1B3 or SLCO1B1 or SLC51A or SLC51B. PMID 25210150, 26579438. Closed in the default model.
- 2 Na+ [extracellular] + 3-dehydro-Deoxycholate [extracellular] → 2 Na+ [cytosol] + 3-dehydro-Deoxycholate [cytosol]. 3-dehydro-deoxycholic acid transport via sodium cotransport, encoded by SLC10A1 or SLC10A2. PMID 25210150, 26579438. Closed in the default model.
- ATP [cytosol] + H2O [cytosol] + 3-dehydro-Lithocholate [cytosol] → ADP [cytosol] + H+ [cytosol] + Pi [cytosol] + 3-dehydro-Lithocholate [extracellular]. 3-dehydro-lithocholic acid ABC bile acid transporter, encoded by ABCC2 or ABCB11 or ABCC3. PMID 25210150, 26579438. Closed in the default model.
- HCO3- [cytosol] + 3-dehydro-Lithocholate [extracellular] → HCO3- [extracellular] + 3-dehydro-Lithocholate [cytosol]. 3-dehydro-lithocholic acid transport via bicarbonate countertransport, encoded by SLCO1B3 or SLCO1B1 or SLC51A or SLC51B. PMID 25210150, 26579438. Closed in the default model.
- 2 Na+ [extracellular] + 3-dehydro-Lithocholate [extracellular] → 2 Na+ [cytosol] + 3-dehydro-Lithocholate [cytosol]. 3-dehydro-lithocholic acid transport via sodium cotransport, encoded by SLC10A1 or SLC10A2. PMID 25210150, 26579438. Closed in the default model.
- ATP [cytosol] + H2O [cytosol] + 7-Dehydrochenodeoxycholic acid; 7oxo-3alpha-hydroxy-5beta-cholan-24-oic acid [cytosol] → ADP [cytosol] + H+ [cytosol] + Pi [cytosol] + 7-Dehydrochenodeoxycholic acid; 7oxo-3alpha-hydroxy-5beta-cholan-24-oic acid [extracellular]. 7-Dehydrochenodeoxycholic acid ABC bile acid transporter, encoded by ABCC2 or ABCB11 or ABCC3 or ABCC4. PMID 25210150, 26579438, 23506869. Closed in the default model.
- HCO3- [cytosol] + 7-Dehydrochenodeoxycholic acid; 7oxo-3alpha-hydroxy-5beta-cholan-24-oic acid [extracellular] → HCO3- [extracellular] + 7-Dehydrochenodeoxycholic acid; 7oxo-3alpha-hydroxy-5beta-cholan-24-oic acid [cytosol]. 7-Dehydrochenodeoxycholic acid transport via bicarbonate countertransport, encoded by SLCO1B3 or SLCO1B1 or SLC51A or SLC51B. PMID 25210150, 26579438. Closed in the default model.
- 2 Na+ [extracellular] + 7-Dehydrochenodeoxycholic acid; 7oxo-3alpha-hydroxy-5beta-cholan-24-oic acid [extracellular] → 2 Na+ [cytosol] + 7-Dehydrochenodeoxycholic acid; 7oxo-3alpha-hydroxy-5beta-cholan-24-oic acid [cytosol]. 7-Dehydrochenodeoxycholic acid transport via sodium cotransport, encoded by SLC10A1 or SLC10A2. PMID 25210150, 26579438. Closed in the default model.
- ATP [cytosol] + H2O [cytosol] + 7-Dehydrocholic acid; 7-Oxodeoxycholic acid; 7oxo-3alpha,12alpha-Dihydroxy-5beta-cholan-24-oic acid [cytosol] → ADP [cytosol] + H+ [cytosol] + Pi [cytosol] + 7-Dehydrocholic acid; 7-Oxodeoxycholic acid; 7oxo-3alpha,12alpha-Dihydroxy-5beta-cholan-24-oic acid [extracellular]. 7-Dehydrocholic acid ABC bile acid transporter, encoded by ABCC2 or ABCB11 or ABCC3 or ABCC4. PMID 25210150, 26579438, 23506869. Closed in the default model.
- HCO3- [cytosol] + 7-Dehydrocholic acid; 7-Oxodeoxycholic acid; 7oxo-3alpha,12alpha-Dihydroxy-5beta-cholan-24-oic acid [extracellular] → HCO3- [extracellular] + 7-Dehydrocholic acid; 7-Oxodeoxycholic acid; 7oxo-3alpha,12alpha-Dihydroxy-5beta-cholan-24-oic acid [cytosol]. 7-Dehydrocholic acid transport via bicarbonate countertransport, encoded by SLCO1B3 or SLCO1B1 or SLC51A or SLC51B. PMID 25210150, 26579438. Closed in the default model.
- 2 Na+ [extracellular] + 7-Dehydrocholic acid; 7-Oxodeoxycholic acid; 7oxo-3alpha,12alpha-Dihydroxy-5beta-cholan-24-oic acid [extracellular] → 2 Na+ [cytosol] + 7-Dehydrocholic acid; 7-Oxodeoxycholic acid; 7oxo-3alpha,12alpha-Dihydroxy-5beta-cholan-24-oic acid [cytosol]. 7-Dehydrocholic acid transport via sodium cotransport, encoded by SLC10A1 or SLC10A2. PMID 25210150, 26579438. Closed in the default model.
- ATP [cytosol] + H2O [cytosol] + Cholic acid 3-sulfate [cytosol] → ADP [cytosol] + H+ [cytosol] + Pi [cytosol] + Cholic acid 3-sulfate [extracellular]. Cholic acid 3-sulfate ABC bile acid transporter, encoded by ABCC2 or ABCC3 or ABCG2 or ABCC4. PMID 19131563, 25210150. Closed in the default model.
- HCO3- [cytosol] + Cholic acid 3-sulfate [extracellular] → HCO3- [extracellular] + Cholic acid 3-sulfate [cytosol]. Cholic acid 3-sulfate transport via bicarbonate countertransport, encoded by SLCO1B3 or SLCO1B1. PMID 19131563. Closed in the default model.
- ATP [cytosol] + H2O [cytosol] + Coprostanol [cytosol] → ADP [cytosol] + H+ [cytosol] + Pi [cytosol] + Coprostanol [extracellular]. Coprostanol ABC bile acid transporter, encoded by ABCC2 or ABCB11 or ABCC3 or ABCC4. PMID 25210150, 26579438, 23506869. Closed in the default model.
- HCO3- [cytosol] + Coprostanol [extracellular] → HCO3- [extracellular] + Coprostanol [cytosol]. Coprostanol transport via bicarbonate countertransport, encoded by SLCO1B3 or SLCO1B1 or SLC51A or SLC51B. PMID 25210150, 26579438. Closed in the default model.
- 2 Na+ [extracellular] + Coprostanol [extracellular] → 2 Na+ [cytosol] + Coprostanol [cytosol]. Coprostanol transport via sodium cotransport, encoded by SLC10A1 or SLC10A2. PMID 25210150, 26579438. Closed in the default model.
- ATP [cytosol] + H2O [cytosol] + Deoxycholic acid 3-sulfate [cytosol] → ADP [cytosol] + H+ [cytosol] + Pi [cytosol] + Deoxycholic acid 3-sulfate [extracellular]. Deoxycholic acid 3-sulfate ABC bile acid transporter, encoded by ABCC2 or ABCC3 or ABCG2 or ABCC4. PMID 19131563, 25210150. Closed in the default model.
- HCO3- [cytosol] + Deoxycholic acid 3-sulfate [extracellular] → HCO3- [extracellular] + Deoxycholic acid 3-sulfate [cytosol]. Deoxycholic acid 3-sulfate transport via bicarbonate countertransport, encoded by SLCO1B3 or SLCO1B1. PMID 19131563. Closed in the default model.
- ATP [cytosol] + H2O [cytosol] + Glycocholic acid 3-sulfate [cytosol] → ADP [cytosol] + H+ [cytosol] + Pi [cytosol] + Glycocholic acid 3-sulfate [extracellular]. Glycocholic acid 3-sulfate ABC bile acid transporter, encoded by ABCC2 or ABCC3 or ABCG2 or ABCC4. PMID 19131563, 25210150. Closed in the default model.
- HCO3- [cytosol] + Glycocholic acid 3-sulfate [extracellular] → HCO3- [extracellular] + Glycocholic acid 3-sulfate [cytosol]. Glycocholic acid 3-sulfate transport via bicarbonate countertransport, encoded by SLCO1B3 or SLCO1B1. PMID 19131563. Closed in the default model.
- ATP [cytosol] + H2O [cytosol] + Glycochenodeoxycholic acid 3-sulfate [cytosol] → ADP [cytosol] + H+ [cytosol] + Pi [cytosol] + Glycochenodeoxycholic acid 3-sulfate [extracellular]. Glycochenodeoxycholic acid 3-sulfate ABC bile acid transporter, encoded by ABCC2 or ABCC3 or ABCG2 or ABCC4. PMID 19131563, 25210150. Closed in the default model.
- HCO3- [cytosol] + Glycochenodeoxycholic acid 3-sulfate [extracellular] → HCO3- [extracellular] + Glycochenodeoxycholic acid 3-sulfate [cytosol]. Glycochenodeoxycholic acid 3-sulfate via bicarbonate countertransport, encoded by SLCO1B3 or SLCO1B1. PMID 19131563. Closed in the default model.
- ATP [cytosol] + H2O [cytosol] + Glycodeoxycholic acid 3-sulfate [cytosol] → ADP [cytosol] + H+ [cytosol] + Pi [cytosol] + Glycodeoxycholic acid 3-sulfate [extracellular]. Glycodeoxycholic acid 3-sulfate ABC bile acid transporter, encoded by ABCC2 or ABCC3 or ABCG2 or ABCC4. PMID 19131563, 25210150. Closed in the default model.
- HCO3- [cytosol] + Glycodeoxycholic acid 3-sulfate [extracellular] → HCO3- [extracellular] + Glycodeoxycholic acid 3-sulfate [cytosol]. Glycodeoxycholic acid 3-sulfate via bicarbonate countertransport, encoded by SLCO1B3 or SLCO1B1. PMID 19131563. Closed in the default model.
- ATP [cytosol] + H2O [cytosol] + Glycoursodeoxycholic acid 3-sulfate [cytosol] → ADP [cytosol] + H+ [cytosol] + Pi [cytosol] + Glycoursodeoxycholic acid 3-sulfate [extracellular]. Glycoursodeoxycholic acid 3-sulfate ABC bile acid transporter, encoded by ABCC2 or ABCC3 or ABCG2 or ABCC4. PMID 19131563, 25210150. Closed in the default model.
- HCO3- [cytosol] + Glycoursodeoxycholic acid 3-sulfate [extracellular] → HCO3- [extracellular] + Glycoursodeoxycholic acid 3-sulfate [cytosol]. Glycoursodeoxycholic acid 3-sulfate via bicarbonate countertransport, encoded by SLCO1B3 or SLCO1B1. PMID 19131563. Closed in the default model.
- ATP [cytosol] + H2O [cytosol] + Hyocholic acid; gamma-Muricholate [cytosol] → ADP [cytosol] + H+ [cytosol] + Pi [cytosol] + Hyocholic acid; gamma-Muricholate [extracellular]. hyocholic acid ABC bile acid transporter, encoded by ABCC2 or ABCB11 or ABCC3. PMID 25210150, 26579438. Closed in the default model.
- HCO3- [cytosol] + Hyocholic acid; gamma-Muricholate [extracellular] → HCO3- [extracellular] + Hyocholic acid; gamma-Muricholate [cytosol]. hyocholic acid transport via bicarbonate countertransport, encoded by SLCO1B3 or SLCO1B1 or SLC51A or SLC51B. PMID 25210150, 26579438. Closed in the default model.
- Hyocholic acid; gamma-Muricholate [cytosol] → Hyocholic acid; gamma-Muricholate [endoplasmic reticulum]. Bile salt transport (hyocholic acid), no gene assigned. PMID 15975683. Closed in the default model.
- 2 Na+ [extracellular] + Hyocholic acid; gamma-Muricholate [extracellular] → 2 Na+ [cytosol] + Hyocholic acid; gamma-Muricholate [cytosol]. hyocholic acid transport via sodium cotransport, encoded by SLC10A1 or SLC10A2. PMID 25210150, 26579438. Closed in the default model.
- ATP [cytosol] + H2O [cytosol] + Isochenodeoxycholic acid; 3beta,7alpha-Dihydroxy-5beta-cholanic acid [cytosol] → ADP [cytosol] + H+ [cytosol] + Pi [cytosol] + Isochenodeoxycholic acid; 3beta,7alpha-Dihydroxy-5beta-cholanic acid [extracellular]. Isochenodeoxycholic acid ABC bile acid transporter, encoded by ABCC2 or ABCB11 or ABCC3 or ABCC4. PMID 25210150, 26579438, 23506869. Closed in the default model.
- HCO3- [cytosol] + Isochenodeoxycholic acid; 3beta,7alpha-Dihydroxy-5beta-cholanic acid [extracellular] → HCO3- [extracellular] + Isochenodeoxycholic acid; 3beta,7alpha-Dihydroxy-5beta-cholanic acid [cytosol]. Isochenodeoxycholic acid transport via bicarbonate countertransport, encoded by SLCO1B3 or SLCO1B1 or SLC51A or SLC51B. PMID 25210150, 26579438. Closed in the default model.
- 2 Na+ [extracellular] + Isochenodeoxycholic acid; 3beta,7alpha-Dihydroxy-5beta-cholanic acid [extracellular] → 2 Na+ [cytosol] + Isochenodeoxycholic acid; 3beta,7alpha-Dihydroxy-5beta-cholanic acid [cytosol]. Isochenodeoxycholic acid transport via sodium cotransport, encoded by SLC10A1 or SLC10A2. PMID 25210150, 26579438. Closed in the default model.
- ATP [cytosol] + H2O [cytosol] + Isochenodeoxycholic acid; 3beta,7alpha,12alpha-Trihydroxy-5beta-cholanic acid [cytosol] → ADP [cytosol] + H+ [cytosol] + Pi [cytosol] + Isochenodeoxycholic acid; 3beta,7alpha,12alpha-Trihydroxy-5beta-cholanic acid [extracellular]. Isocholic acid ABC bile acid transporter, encoded by ABCC2 or ABCB11 or ABCC3 or ABCC4. PMID 25210150, 26579438, 23506869. Closed in the default model.
- HCO3- [cytosol] + Isochenodeoxycholic acid; 3beta,7alpha,12alpha-Trihydroxy-5beta-cholanic acid [extracellular] → HCO3- [extracellular] + Isochenodeoxycholic acid; 3beta,7alpha,12alpha-Trihydroxy-5beta-cholanic acid [cytosol]. Isocholic acid transport via bicarbonate countertransport, encoded by SLCO1B3 or SLCO1B1 or SLC51A or SLC51B. PMID 25210150, 26579438. Closed in the default model.
- 2 Na+ [extracellular] + Isochenodeoxycholic acid; 3beta,7alpha,12alpha-Trihydroxy-5beta-cholanic acid [extracellular] → 2 Na+ [cytosol] + Isochenodeoxycholic acid; 3beta,7alpha,12alpha-Trihydroxy-5beta-cholanic acid [cytosol]. Isocholic acid transport via sodium cotransport, encoded by SLC10A1 or SLC10A2. PMID 25210150, 26579438. Closed in the default model.
- ATP [cytosol] + H2O [cytosol] + Lithocholic acid 3-sulfate [cytosol] → ADP [cytosol] + H+ [cytosol] + Pi [cytosol] + Lithocholic acid 3-sulfate [extracellular]. Lithocholic acid 3-sulfate ABC bile acid transporter, encoded by ABCC2 or ABCC3 or ABCG2 or ABCC4. PMID 19131563, 25210150. Closed in the default model.
- HCO3- [cytosol] + Lithocholic acid 3-sulfate [extracellular] → HCO3- [extracellular] + Lithocholic acid 3-sulfate [cytosol]. Lithocholic acid 3-sulfate transport via bicarbonate countertransport, encoded by SLCO1B3 or SLCO1B1. PMID 19131563. Closed in the default model.
- ATP [cytosol] + H2O [cytosol] + Taurocholic acid 3-sulfate [cytosol] → ADP [cytosol] + H+ [cytosol] + Pi [cytosol] + Taurocholic acid 3-sulfate [extracellular]. Taurocholic acid 3-sulfate ABC bile acid transporter, encoded by ABCC2 or ABCC3 or ABCG2 or ABCC4. PMID 19131563, 25210150. Closed in the default model.
- HCO3- [cytosol] + Taurocholic acid 3-sulfate [extracellular] → HCO3- [extracellular] + Taurocholic acid 3-sulfate [cytosol]. Taurocholic acid 3-sulfate transport via bicarbonate countertransport, encoded by SLCO1B3 or SLCO1B1. PMID 19131563. Closed in the default model.
- ATP [cytosol] + H2O [cytosol] + Taurochenodeoxycholic acid 3-sulfate [cytosol] → ADP [cytosol] + H+ [cytosol] + Pi [cytosol] + Taurochenodeoxycholic acid 3-sulfate [extracellular]. Taurochenodeoxycholic acid 3-sulfate ABC bile acid transporter, encoded by ABCC2 or ABCC3 or ABCG2 or ABCC4. PMID 19131563, 25210150. Closed in the default model.
- HCO3- [cytosol] + Taurochenodeoxycholic acid 3-sulfate [extracellular] → HCO3- [extracellular] + Taurochenodeoxycholic acid 3-sulfate [cytosol]. Taurochenodeoxycholic acid 3-sulfate transport via bicarbonate countertransport, encoded by SLCO1B3 or SLCO1B1. PMID 19131563. Closed in the default model.
- ATP [cytosol] + H2O [cytosol] + Taurodeoxycholic acid 3-sulfate [cytosol] → ADP [cytosol] + H+ [cytosol] + Pi [cytosol] + Taurodeoxycholic acid 3-sulfate [extracellular]. Taurodeoxycholic acid 3-sulfate ABC bile acid transporter, encoded by ABCC2 or ABCC3 or ABCG2 or ABCC4. PMID 19131563, 25210150. Closed in the default model.
- HCO3- [cytosol] + Taurodeoxycholic acid 3-sulfate [extracellular] → HCO3- [extracellular] + Taurodeoxycholic acid 3-sulfate [cytosol]. Taurodeoxycholic acid 3-sulfate transport via bicarbonate countertransport, encoded by SLCO1B3 or SLCO1B1. PMID 19131563. Closed in the default model.
- ATP [cytosol] + H2O [cytosol] + Taurohyocholic acid; N-(3alpha,6alpha,7alpha-Trihydroxy-5beta-cholan-24-oyl)taurine [cytosol] → ADP [cytosol] + H+ [cytosol] + Pi [cytosol] + Taurohyocholic acid; N-(3alpha,6alpha,7alpha-Trihydroxy-5beta-cholan-24-oyl)taurine [extracellular]. taurohyocholic acid ABC bile acid transporter, encoded by ABCC2 or ABCB11 or ABCC3. PMID 25210150, 26579438. Closed in the default model.
- HCO3- [cytosol] + Taurohyocholic acid; N-(3alpha,6alpha,7alpha-Trihydroxy-5beta-cholan-24-oyl)taurine [extracellular] → HCO3- [extracellular] + Taurohyocholic acid; N-(3alpha,6alpha,7alpha-Trihydroxy-5beta-cholan-24-oyl)taurine [cytosol]. taurohyocholic acid transport via bicarbonate countertransport, encoded by SLCO1B3 or SLCO1B1 or SLC51A or SLC51B. PMID 25210150, 26579438. Closed in the default model.
- 2 Na+ [extracellular] + Taurohyocholic acid; N-(3alpha,6alpha,7alpha-Trihydroxy-5beta-cholan-24-oyl)taurine [extracellular] → 2 Na+ [cytosol] + Taurohyocholic acid; N-(3alpha,6alpha,7alpha-Trihydroxy-5beta-cholan-24-oyl)taurine [cytosol]. taurohyocholic acid transport via sodium cotransport, encoded by SLC10A1 or SLC10A2. PMID 25210150, 26579438. Closed in the default model.
- ATP [cytosol] + H2O [cytosol] + Tauroursodeoxycholic acid 3-sulfate [cytosol] → ADP [cytosol] + H+ [cytosol] + Pi [cytosol] + Tauroursodeoxycholic acid 3-sulfate [extracellular]. Tauroursodeoxycholic acid 3-sulfate ABC bile acid transporter, encoded by ABCC2 or ABCC3 or ABCG2 or ABCC4. PMID 19131563, 25210150. Closed in the default model.
- HCO3- [cytosol] + Tauroursodeoxycholic acid 3-sulfate [extracellular] → HCO3- [extracellular] + Tauroursodeoxycholic acid 3-sulfate [cytosol]. Tauroursodeoxycholic acid 3-sulfate transport via bicarbonate countertransport, encoded by SLCO1B3 or SLCO1B1. PMID 19131563. Closed in the default model.
- ATP [cytosol] + H2O [cytosol] + Ursocholic acid; 3alpha,7beta,12alpha-Trihydroxy-5beta-cholan-24-oic acid; 3alpha,7beta,12alpha-Trihydroxy-5beta-cholanic acid; 7beta-Hydroxyisocholic acid; 7-Epicholic acid [cytosol] → ADP [cytosol] + H+ [cytosol] + Pi [cytosol] + Ursocholic acid; 3alpha,7beta,12alpha-Trihydroxy-5beta-cholan-24-oic acid; 3alpha,7beta,12alpha-Trihydroxy-5beta-cholanic acid; 7beta-Hydroxyisocholic acid; 7-Epicholic acid [extracellular]. Ursocholic acid ABC bile acid transporter, encoded by ABCC2 or ABCB11 or ABCC3 or ABCC4. PMID 25210150, 26579438, 23506869. Closed in the default model.
- HCO3- [cytosol] + Ursocholic acid; 3alpha,7beta,12alpha-Trihydroxy-5beta-cholan-24-oic acid; 3alpha,7beta,12alpha-Trihydroxy-5beta-cholanic acid; 7beta-Hydroxyisocholic acid; 7-Epicholic acid [extracellular] → HCO3- [extracellular] + Ursocholic acid; 3alpha,7beta,12alpha-Trihydroxy-5beta-cholan-24-oic acid; 3alpha,7beta,12alpha-Trihydroxy-5beta-cholanic acid; 7beta-Hydroxyisocholic acid; 7-Epicholic acid [cytosol]. Ursocholic acid transport via bicarbonate countertransport, encoded by SLCO1B3 or SLCO1B1 or SLC51A or SLC51B. PMID 25210150, 26579438. Closed in the default model.
- 2 Na+ [extracellular] + Ursocholic acid; 3alpha,7beta,12alpha-Trihydroxy-5beta-cholan-24-oic acid; 3alpha,7beta,12alpha-Trihydroxy-5beta-cholanic acid; 7beta-Hydroxyisocholic acid; 7-Epicholic acid [extracellular] → 2 Na+ [cytosol] + Ursocholic acid; 3alpha,7beta,12alpha-Trihydroxy-5beta-cholan-24-oic acid; 3alpha,7beta,12alpha-Trihydroxy-5beta-cholanic acid; 7beta-Hydroxyisocholic acid; 7-Epicholic acid [cytosol]. Ursocholic acid transport via sodium cotransport, encoded by SLC10A1 or SLC10A2. PMID 25210150, 26579438. Closed in the default model.
- ATP [cytosol] + H2O [cytosol] + omega-muricholic acid [cytosol] → ADP [cytosol] + H+ [cytosol] + Pi [cytosol] + omega-muricholic acid [extracellular]. MAR10082, encoded by ABCB11 or ABCC3. PMID 17404808, 19498215. Closed in the default model.
- 2 Na+ [extracellular] + omega-muricholic acid [extracellular] → 2 Na+ [cytosol] + omega-muricholic acid [cytosol]. MAR10118, encoded by SLC10A1. PMID 17404808, 19498215. Closed in the default model.
- ATP [cytosol] + H2O [cytosol] + hyocholic acid [cytosol] → ADP [cytosol] + H+ [cytosol] + Pi [cytosol] + hyocholic acid [extracellular]. MAR10103, encoded by ABCB11 or ABCC3. PMID 17404808, 19498215. Closed in the default model.
- 2 Na+ [extracellular] + hyocholic acid [extracellular] → 2 Na+ [cytosol] + hyocholic acid [cytosol]. MAR10119, encoded by SLC10A1. PMID 17404808, 19498215. Closed in the default model.
- ATP [cytosol] + H2O [cytosol] + dehydrocholic acid [cytosol] → ADP [cytosol] + H+ [cytosol] + Pi [cytosol] + dehydrocholic acid [extracellular]. MAR10110, encoded by ABCB11 or ABCC3. PMID 17404808, 19498215. Closed in the default model.
- 2 Na+ [extracellular] + dehydrocholic acid [extracellular] → 2 Na+ [cytosol] + dehydrocholic acid [cytosol]. MAR10120, encoded by SLC10A1. PMID 17404808, 19498215. Closed in the default model.
- ATP [cytosol] + H2O [cytosol] + tauro-hyodeoxycholic acid [cytosol] → ADP [cytosol] + H+ [cytosol] + Pi [cytosol] + tauro-hyodeoxycholic acid [extracellular]. MAR10125, encoded by ABCB11 or ABCC3. PMID 17404808, 19498215. Closed in the default model.
- 2 Na+ [extracellular] + tauro-hyodeoxycholic acid [extracellular] → 2 Na+ [cytosol] + tauro-hyodeoxycholic acid [cytosol]. MAR10127, encoded by SLC10A1. PMID 17404808, 19498215. Closed in the default model.
Boundary reactions, extracellular, both ways: lathosterol.